Burkholderia_sp._BT03_proteins_newids (pranjan77/syncom_tests): Secondary transporters
Organism: Burkholderia sp. BT03
3 reactions and 2 genes.
The model file names no subsystems; reactions are grouped by the subsystem or pathway that their identifiers have in BiGG, VMH, KEGG or MetaCyc, so a group may be only a fragment of its pathway.

reaction | equation | compartment | EC | gene rule | PMID
CAt6 | Calcium [cytosol] + Sodium [extracellular space] <-> Calcium [extracellular space] + Sodium [cytosol] | several | - | - | -
HMR_3951: HMR 3951 | Sodium [extracellular space] + Sulfite [extracellular space] -> Sodium [cytosol] + Sulfite [cytosol] | several | - | - | -
MALt3r | H+ [extracellular space] + L-Malate [cytosol] -> H+ [cytosol] + L-Malate [extracellular space] | several | - | Burkholderia_sp__BT03_B5Z53_RS20165 or Burkholderia_sp__BT03_B5Z53_RS44480 | -